A KEGG organism pathway
Organism: Allobosea sp. 685 (Prokaryotes > Bacteria > Alphaproteobacteria > Allobosea)
Genes are placed on KEGG's reference pathway by orthology. The organism may not use every step.
Only part of this genome's gene assignments is listed here.

## Reaction sequence 1 (genes listed for only part of it)
1) Malonyl-[acyl-carrier protein] => Malonyl-[acp] methyl ester. Reaction R09543.
2) Malonyl-[acp] methyl ester => 3-Ketoglutaryl-[acp] methyl ester. Malonyl-[acp] methyl ester + Malonyl-[acyl-carrier protein] <=> 3-Ketoglutaryl-[acp] methyl ester + CO2 + Acyl-carrier protein (R10115, EC 2.3.1.41). Catalysed by 3-oxoacyl-[acyl-carrier-protein] synthase I: fabB (RMR04_27355).
3) 3-Ketoglutaryl-[acp] methyl ester => 3-Hydroxyglutaryl-[acp] methyl ester. 3-Ketoglutaryl-[acp] methyl ester + NADPH + H+ <=> 3-Hydroxyglutaryl-[acp] methyl ester + NADP+ (R10116, EC 1.1.1.100). Catalysed by 3-oxoacyl-[acyl-carrier protein] reductase: RMR04_04430.
4) 3-Hydroxyglutaryl-[acp] methyl ester => Enoylglutaryl-[acp] methyl ester. Reaction R10117.
5) Enoylglutaryl-[acp] methyl ester => Glutaryl-[acp] methyl ester. Enoylglutaryl-[acp] methyl ester + NADPH + H+ <=> Glutaryl-[acp] methyl ester + NADP+ (R10118, EC 1.3.1.10). Catalysed by enoyl-[acyl-carrier protein] reductase I: fabI (RMR04_06530), fabI (RMR04_27335).
6) Glutaryl-[acp] methyl ester => 3-Ketopimeloyl-[acp] methyl ester. Glutaryl-[acp] methyl ester + Malonyl-[acyl-carrier protein] <=> 3-Ketopimeloyl-[acp] methyl ester + CO2 + Acyl-carrier protein (R10119, EC 2.3.1.41). Catalysed by 3-oxoacyl-[acyl-carrier-protein] synthase I: fabB.
7) 3-Ketopimeloyl-[acp] methyl ester => 3-Hydroxypimeloyl-[acp] methyl ester. 3-Ketopimeloyl-[acp] methyl ester + NADPH + H+ <=> 3-Hydroxypimeloyl-[acp] methyl ester + NADP+ (R10120, EC 1.1.1.100). Catalysed by 3-oxoacyl-[acyl-carrier protein] reductase: RMR04_04430.
8) 3-Hydroxypimeloyl-[acp] methyl ester => Enoylpimeloyl-[acp] methyl ester. Reaction R10121.
9) Enoylpimeloyl-[acp] methyl ester => Pimeloyl-[acyl-carrier protein] methyl ester. Enoylpimeloyl-[acp] methyl ester + NADPH + H+ <=> Pimeloyl-[acyl-carrier protein] methyl ester + NADP+ (R10122, EC 1.3.1.10). Catalysed by enoyl-[acyl-carrier protein] reductase I: fabI.
10) Pimeloyl-[acyl-carrier protein] methyl ester => Pimeloyl-[acyl-carrier protein]. Reaction R09725.

## Further reactions
  Biotin sulfoxide => Biotin. Biotin sulfoxide + NADPH + H+ <=> Biotin + NADP+ + H2O (R10127, EC 1.-.-.-). Catalysed by biotin/methionine sulfoxide reductase: RMR04_04185, RMR04_31525.

The pathway described above: Biotin metabolism - Allobosea sp. 685
KEGG pathway bose00780
Class: Metabolism > Metabolism of cofactors and vitamins
